Path2Models BMID000000142401: Selenocompound metabolism
Organism: Staphylococcus pseudintermedius (strain ED99)
7 reactions and 6 genes.
The model assigns no subsystems; reactions are grouped by the KEGG pathway of their KEGG reaction, so a group may be only a fragment of its pathway. Arrows are two-way because the pipeline did not curate directions.

- 2 H(+) + 3 H2O + 3 NADP(+) + hydrogen selenide <-> 5 H(+) + selenous acid + 3 NADPH in the intracellular. Hydrogen selenide:NADP+ oxidoreductase (EC 1.8.1.2, 1.8.1.9), encoded by SPSE_0437 or SPSE_1973. KEGG R03596.
- diphosphate(3-) + AMP + Sem-tRNA(Met) <-> L-selenomethionine + ATP + tRNA(Met) in the intracellular. Selenomethionine:tRNAMet ligase (AMP-forming) (EC 6.1.1.10), encoded by SPSE_2321. KEGG R04773.
- 5 H(+) + L-selenomethionine + tetrahydropteroyltri-L-glutamate(4-) <-> 5 H(+) + selenohomocysteine + 5-methyltetrahydropteroyltri-L-glutamate(4-) in the intracellular. 5-methyltetrahydropteroyltri-L-glutamate:L-selenohomocysteine Se-methyltransferase (EC 2.1.1.13, 2.1.1.14), encoded by SPSE_2484. KEGG R09365.
- 2 H(+) + NH4(+) + pyruvate + selenohomocysteine <-> 2 H(+) + L-selenocystathionine + H2O in the intracellular. Selenocystathionine L-homocysteine-lyase (deaminating) (EC 4.4.1.8), encoded by SPSE_2482. KEGG R04941.
- H(+) + L-alanine zwitterion + an oxidized electron acceptor + hydrogen selenide <-> AH2 + L-selenocysteine zwitterion in the intracellular. L-selenocysteine selenide-lyase (L-alanine-forming) (EC 4.4.1.16), encoded by SPSE_1921. KEGG R03599.
- H2O + Se-methyl-L-selenocysteine zwitterion <-> NH4(+) + pyruvate + methylselenol in the intracellular. Se-methyl-L-selenocysteine methaneselenol-lyase (deaminating; pyruvate-forming) (EC 4.4.1.16), encoded by SPSE_1921. KEGG R09366.
- 2 H2O + 2 NADP(+) + methylselenol <-> 2 H(+) + Methylselenic acid + 2 NADPH in the intracellular. methaneselenol:NADP+ oxidoreductase (EC 1.8.1.9), encoded by SPSE_0437 or SPSE_1973. KEGG R09372.